One subsystem of Arnold2014_WT_cold_Loopless_Cyclic (HAHerrmann/FluxSamplingCol0Fum2), a genome-scale metabolic model of Arabidopsis thaliana: 4 reactions and 13 genes.

- 3-Phosphoglycerate + Adenosine triphosphate ⇌ 3-Phospho-D-glyceroyl phosphate + Adenosine diphosphate in the chloroplast. PGA kinase (EC 2.7.2.3), encoded by PGK1 [AT3G12780] or AT1G56190.
- Glyceraldehyde 3-phosphate ⇌ Dihydroxyacetone phosphate in the chloroplast. TP isomerase (EC 5.3.1.1), encoded by 2*(TPI [AT3G55440] or TIM [AT2G21170]).
- Glyceraldehyde 3-phosphate + Dihydroxyacetone phosphate ⇌ Fructose 1,6-bisphosphate in the chloroplast. FBP aldolase (EC 4.1.2.13), encoded by 4*(PDE345 [AT2G01140] or FBA5 [AT4G26530] or FBA8 [AT3G52930] or FBA2 [AT4G38970] or FBA4 [AT5G03690] or FBA1 [AT2G21330]).
- Fructose 1,6-bisphosphate + H2O, water → Fructose 6-phosphate + Orthophosphate in the chloroplast. FBPase_h (EC 3.1.3.11), encoded by 4*(HCEF1 [AT3G54050]).

Genes: PGK1, AT1G56190, 2*, TPI, TIM, 4*, PDE345, FBA5, FBA8, FBA2, FBA4, FBA1, HCEF1

Subsystem: Calvin-Benson cycle, glycolysis